173675.0 (lanl/friendlyNets): Pyrimidine metabolism
Organism: Sphingopyxis witflariensis
36 reactions and 26 genes.
The model file names no subsystems; reactions are grouped by the subsystem or pathway that their identifiers have in BiGG, VMH, KEGG or MetaCyc, so a group may be only a fragment of its pathway.

- CMP + ATP + H+ <-> CDP + ADP in the cytosol. ATP:CMP phosphotransferase (EC 2.7.4.14, 2.7.4.25), encoded by WP_088470957.1.
- CDP + trdrd -> H2O + dCDP + trdox in the cytosol. 2'-Deoxycytidine diphosphate:oxidized-thioredoxin 2'-oxidoreductase (EC 1.17.4.1), encoded by WP_088473523.1 or WP_088473522.1.
- dCDP + ATP <-> dCTP + ADP in the cytosol. ATP:dCDP phosphotransferase (EC 2.7.4.6), encoded by WP_088473235.1.
- H2O + H+ + dCTP -> NH3 + dUTP in the cytosol. dCTP aminohydrolase (EC 3.5.4.13), encoded by WP_088473882.1.
- dUDP + ATP <-> dUTP + ADP in the cytosol. ATP:dUDP phosphotransferase (EC 2.7.4.6), encoded by WP_088473235.1.
- dCMP + ATP + H+ <-> ADP + dCDP in the cytosol. ATP:dCMP phosphotransferase (EC 2.7.4.14, 2.7.4.25), encoded by WP_088470957.1.
- NADPH + H+ + trdox <-> NADP + trdrd in the cytosol. NADPH:oxidized-thioredoxin oxidoreductase (EC 1.6.4.5, 1.8.1.9), encoded by WP_088471258.1 or WP_088474128.1 or WP_088473221.1.
- UDP + trdrd -> H2O + dUDP + trdox in the cytosol. 2'-Deoxyuridine 5'-diphosphate:oxidized-thioredoxin 2'-oxidoreductase (EC 1.17.4.1), encoded by WP_088473523.1 or WP_088473522.1.
- ATP + H+ + dUMP <-> ADP + dUDP in the cytosol. ATP:dUMP phosphotransferase (EC 2.7.4.4, 2.7.4.9), encoded by WP_088470686.1.
- ATP + CDP <-> ADP + CTP in the cytosol. ATP:CDP phosphotransferase (EC 2.7.4.6), encoded by WP_088473235.1.
- H2O + CTP + H+ -> NH3 + UTP in the cytosol. CTP aminohydrolase (EC 3.5.4.13), encoded by WP_088473882.1.
- H2O + UTP -> PPi + 2 H+ + UMP in the cytosol. Uridine triphosphate pyrophosphohydrolase (EC 3.6.1.19, 3.6.1.8), encoded by WP_088470691.1.
- H2O + UMP -> Uridine + Phosphate in the cytosol. Uridine 5'-monophosphate phosphohydrolase (EC 3.1.3.5), encoded by WP_088472085.1 or WP_088473230.1 or WP_088473042.1.
- ATP + H+ + UMP <-> ADP + UDP in the cytosol. ATP:UMP phosphotransferase (EC 2.7.4.14, 2.7.4.22, 2.7.4.4), encoded by WP_088473258.1.
- H2O + ATP + L-Glutamine + UTP -> ADP + Phosphate + L-Glutamate + CTP + 2 H+ in the cytosol. UTP:L-glutamine amido-ligase (ADP-forming) (EC 6.3.4.2), encoded by WP_088471284.1.
- H2O + CTP -> PPi + CMP + 2 H+ in the cytosol. CTP diphosphohydrolase (diphosphate-forming) (EC 3.6.1.-, 3.6.1.65, 3.6.1.8), encoded by WP_088470691.1.
- ATP + NH3 + UTP -> ADP + Phosphate + CTP + 2 H+ in the cytosol. UTP:ammonia ligase(ADP-forming) (EC 6.3.4.2), encoded by WP_088471284.1.
- ATP + UDP <-> ADP + UTP in the cytosol. ATP:UDP phosphotransferase (EC 2.7.4.6), encoded by WP_088473235.1.
- 2'-Deoxy-5-hydroxymethylcytidine-5'-diphosphate + ATP -> 2'-Deoxy-5-hydroxymethylcytidine-5'-triphosphate + ADP in the cytosol. ATP:2'-deoxy-5-hydroxymethylcytidine-5'-diphosphate phosphotransferase (EC 2.7.4.6), encoded by WP_088473235.1.
- H2O + dCMP -> Deoxycytidine + Phosphate in the cytosol. 2'-Deoxycytidine 5'-monophosphate phosphohydrolase (EC 3.1.3.-, 3.1.3.5), encoded by WP_088473042.1 or WP_088472085.1 or WP_088473230.1.
- H2O + H+ + Deoxycytidine -> NH3 + Deoxyuridine in the cytosol. Deoxycytidine aminohydrolase (EC 3.5.4.14, 3.5.4.5), encoded by WP_088473881.1.
- Deoxyuridine + ATP -> dUMP + ADP + H+ in the cytosol. ATP:deoxyuridine 5'-phosphotransferase (EC 2.7.1.21), encoded by WP_088472861.1.
- H2O + dUMP -> Phosphate + Deoxyuridine in the cytosol. 2'-Deoxyuridine 5'-monophosphate phosphohydrolase (EC 3.1.3.5), encoded by WP_088472085.1 or WP_088473230.1 or WP_088473042.1 or WP_088473042.1.
- 5-10-Methylenetetrahydrofolate + dUMP -> dTMP + Dihydrofolate in the cytosol. 5,10-Methylenetetrahydrofolate:dUMP C-methyltransferase (EC 2.1.1.45), encoded by WP_272897597.1.
- dTMP + H2O -> Thymidine + Phosphate in the cytosol. Thymidylate 5'-phosphohydrolase (EC 3.1.3.35, 3.1.3.5), encoded by WP_088473042.1 or WP_088472085.1 or WP_088473230.1.
- ATP + Thymidine -> ADP + H+ + dTMP in the cytosol. ATP:thymidine 5'-phosphotransferase (EC 2.7.1.21), encoded by WP_088472861.1.
- ATP + H+ + dTMP <-> ADP + dTDP in the cytosol. ATP:dTMP phosphotransferase (EC 2.7.4.12, 2.7.4.13, 2.7.4.9), encoded by WP_088470686.1.
- ATP + dTDP <-> ADP + TTP in the cytosol. ATP:dTDP phosphotransferase (EC 2.7.4.6), encoded by WP_088473235.1.
- PRPP + Orotate -> PPi + H+ + Orotidylic acid in the cytosol. Orotidine-5'-phosphate:diphosphate phospho-alpha-D-ribosyl-transferase (EC 2.4.2.10), encoded by WP_088471518.1.
- Orotidylic acid + H+ -> UMP + CO2 in the cytosol. orotidine-5'-phosphate carboxy-lyase (UMP-forming) (EC 4.1.1.23), encoded by WP_088471127.1.
- H2O + S-Dihydroorotate <-> N-Carbamoyl-L-aspartate + H+ in the cytosol. (S)-Dihydroorotate amidohydrolase (EC 3.5.2.3), encoded by WP_088471539.1 or WP_174688506.1.
- H2O + CMP -> Cytidine + Phosphate in the cytosol. Cytidine-5'-monophosphate phosphohydrolase (EC 3.1.3.5, 3.1.3.91), encoded by WP_088473042.1 or WP_088472085.1 or WP_088473230.1.
- H2O + H+ + Cytidine -> NH3 + Uridine in the cytosol. Cytidine aminohydrolase (EC 3.5.4.5), encoded by WP_088473881.1.
- UppppU + H2O -> UTP + H+ + UMP in the cytosol. P1,P4-bis(5'-uridyl)-tetraphosphate uridylohydrolase (EC 3.6.1.17), encoded by WP_088471719.1.
- H2O + 2 ATP + L-Glutamine + H2CO3 -> 2 ADP + Phosphate + L-Glutamate + 2 H+ + Carbamoylphosphate in the cytosol. hydrogen-carbonate:L-glutamine amido-ligase (ADP-forming, carbamate-phosphorylating) (EC 6.3.5.5), encoded by WP_088473293.1 and WP_088473295.1.
- L-Aspartate + Carbamoylphosphate -> Phosphate + H+ + N-Carbamoyl-L-aspartate in the cytosol. Carbamoyl-phosphate:L-aspartate carbamoyltransferase (EC 2.1.3.2), encoded by WP_088473147.1.

Genes: WP_088470957.1, WP_088473235.1, WP_088473042.1, WP_088472085.1, WP_088473230.1, WP_088471127.1, WP_088471518.1, WP_088471539.1, WP_174688506.1, WP_088470691.1, WP_088472861.1, WP_088471284.1, WP_088473147.1, WP_088471719.1, WP_088473882.1, WP_088473293.1, WP_088473295.1, WP_088470686.1, WP_088473881.1, WP_088473523.1, WP_088473522.1, WP_088473258.1, WP_088471258.1, WP_088474128.1, WP_088473221.1, WP_272897597.1